One subsystem of MGYG000314508.gff (ParkinsonLab/ChickenGIT_modeling), a genome-scale metabolic model of an organism or community that the file does not name: 3 reactions and 1 gene.
The model file names no subsystems; reactions are grouped by the subsystem or pathway that their identifiers have in BiGG, VMH, KEGG or MetaCyc, so a group may be only a fragment of its pathway.

- Phosphate + Deoxyguanosine <=> deoxyribose-1-phosphate + Guanine in the cytosol. Deoxyguanosine:orthophosphate ribosyltransferase (EC 2.4.2.2, 2.4.2.4), encoded by MGYG000314508_31_13552_14802.
- Phosphate + Deoxyuridine <=> Uracil + deoxyribose-1-phosphate in the cytosol. deoxyuridine:orthophosphate 2-deoxy-D-ribosyltransferase (EC 2.4.2.2, 2.4.2.4), encoded by MGYG000314508_31_13552_14802.
- Phosphate + Deoxyinosine <=> deoxyribose-1-phosphate + HYXN in the cytosol. Deoxyinosine:orthophosphate ribosyltransferase (EC 2.4.2.2, 2.4.2.4), encoded by MGYG000314508_31_13552_14802.

Subsystem: guanine and guanosine salvage